Aflatoxin biosynthesis in Helicobacter pylori Aklavik117
Subsystem of Path2Models BMID000000142149, a genome-scale metabolic model of Helicobacter pylori Aklavik117. It holds 1 reaction and 4 genes.
The model assigns no subsystems; reactions are grouped by the KEGG pathway of their KEGG reaction, so a group may be only a fragment of its pathway. Arrows are two-way because the pipeline did not curate directions.

1. Acetyl-CoA:carbon-dioxide ligase (ADP-forming), EC 6.4.1.2
   H(+) + malonyl-CoA(5-) + ADP + phosphate <=> acetyl-CoA(4-) + ATP + bicarbonate  (intracellular)
   Genes: HPAKL117_02630 or HPAKL117_04550 or HPAKL117_05065 or HPAKL117_05070

Genes: HPAKL117_02630, HPAKL117_04550, HPAKL117_05065, HPAKL117_05070